One subsystem of AGORA2 Bacillus cereus BGSC 6E1, a genome-scale metabolic model of Bacillus cereus BGSC 6E1, version 2.01: 18 reactions and 32 genes.

1. L-aspartate oxidase, EC 1.4.3.16
   L-aspartate + H2O + O2 → Hydrogen peroxide + Ammonium + Oxaloacetate  (cytosol)
   Genes: WP_001138561.1 or BCERE0004_RS21595

2. L-aspartate oxidase, EC 1.4.3.16
   L-aspartate + Fumarate → H+ + Iminoaspartate + Succinate  (cytosol)

3. quinolinate synthase, EC 4.1.99.-
   Dihydroxyacetone phosphate + Iminoaspartate → 2 H2O + phosphate + quinolinate(2-)  (cytosol)
   Genes: 526970.3.5763.peg

4. Nicotinate-Nucleotide Diphosphorylase (Carboxylating), EC 2.4.2.19
   2 H+ + 5-Phospho-alpha-D-ribose 1-diphosphate + quinolinate(2-) → CO2 + Nicotinate D-ribonucleotide + Diphosphate  (cytosol)
   Genes: 526970.3.5764.peg

5. Nicotinate-Nucleotide Adenylyltransferase, EC 2.7.7.1, 2.7.7.18
   ATP + H+ + Nicotinate D-ribonucleotide → Deamino-NAD+ + Diphosphate  (cytosol)
   Genes: 526970.3.5665_4.peg

6. NAD synthase (nh3), EC 6.3.1.5, 6.3.5.1
   ATP + Deamino-NAD+ + Ammonium → AMP + H+ + NAD+ + Diphosphate  (cytosol)
   Genes: 526970.3.3198.peg

7. Nicotinate-nucleotide dimethylbenzimidazole phosphoribosyltransferase, EC 2.4.2.21
   5,6-Dimethylbenzimidazole + Nicotinate D-ribonucleotide → N1-(5-Phospho-alpha-D-ribosyl)-5,6-dimethylbenzimidazole + H+ + Nicotinate  (cytosol)

8. NAPRTase, EC 2.4.2.11
   H+ + Nicotinate + 5-Phospho-alpha-D-ribose 1-diphosphate → Nicotinate D-ribonucleotide + Diphosphate  (cytosol)
   Genes: BCERE0004_RS23085 or WP_000222894.1 or WP_000658369.1 or BCERE0004_RS02805

9. Nicotinate D-Ribonucleotide Phosphohydrolase, EC 3.1.3.-, 3.1.3.5
   H2O + Nicotinate D-ribonucleotide → Nicotinate D-ribonucleoside + phosphate  (cytosol)
   Genes: BCERE0004_RS14985 or BCERE0004_RS19925

10. nucleotide phosphatase, EC 2.4.2.1
   H+ + Nicotinate + alpha-D-Ribose 1-phosphate ⇌ Nicotinate D-ribonucleoside + phosphate  (cytosol)
   Genes: (BCERE0004_RS19855 or BCERE0004_RS07055 or BCERE0004_RS24145) or (WP_000110707.1 or WP_001078446.1)

11. Nicotinamide-D-Ribonucleotide Amidohydrolase, EC 3.5.1.42
   H2O + NMN ⇌ Ammonium + Nicotinate D-ribonucleotide  (cytosol)
   Genes: BCERE0004_RS15860 or WP_000768721.1 or BCERE0004_RS14645 or BCERE0004_RS13365 or WP_000844649.1 or WP_000346226.1

12. L-aspartate oxidase, EC 1.4.3.16
   L-aspartate + O2 → Hydrogen peroxide + H+ + Iminoaspartate  (cytosol)
   Genes: 526970.3.5765.peg

13. NAD Kinase, EC 2.7.1.23
   ATP + NAD+ → ADP + H+ + NADP+  (cytosol)
   Genes: BCERE0004_RS05765

14. NAD kinase (dTTP), EC 2.7.1.23
   dTTP + NAD+ → dTDP + H+ + NADP+  (cytosol)
   Genes: BCERE0004_RS05765

15. nicotinamide-nucleotide adenylyltransferase, EC 2.7.7.1, 2.7.7.18
   ATP + H+ + NMN → NAD+ + Diphosphate  (cytosol)
   Genes: (WP_000780150.1 or BCERE0004_RS20920) or BCERE0004_RS21100

16. NMN phosphatase, EC 3.1.3.2
   ADP + H+ + NMN → ATP + N-Ribosylnicotinamide  (cytosol)
   Genes: BCERE0004_RS09795 or BCERE0004_RS18400

17. Purine-Nucleoside Phosphorylase, EC 2.4.2.-, 2.4.2.1
   phosphate + N-Ribosylnicotinamide ⇌ H+ + Nicotinamide + alpha-D-Ribose 1-phosphate  (cytosol)
   Genes: (BCERE0004_RS24145 or BCERE0004_RS07055 or BCERE0004_RS19855) or BCERE0004_RS19855 or (WP_001078446.1 or WP_000110707.1)

18. nicotinamidase, EC 3.5.1.19
   H2O + Nicotinamide → Nicotinate + Ammonium  (cytosol)
   Genes: BCERE0004_RS00060 or BCERE0004_RS10705

Genes: WP_001138561.1, BCERE0004_RS21595, 526970.3.5765.peg, BCERE0004_RS05765, 526970.3.3198.peg, BCERE0004_RS23085, WP_000222894.1, WP_000658369.1, BCERE0004_RS02805, WP_000780150.1, BCERE0004_RS20920, BCERE0004_RS21100, BCERE0004_RS09795, BCERE0004_RS18400, BCERE0004_RS00060, BCERE0004_RS10705, 526970.3.5665_4.peg, 526970.3.5764.peg, BCERE0004_RS19855, BCERE0004_RS07055, BCERE0004_RS24145, WP_000110707.1, WP_001078446.1, BCERE0004_RS14985, BCERE0004_RS19925, 526970.3.5763.peg, BCERE0004_RS15860, WP_000768721.1, BCERE0004_RS14645, BCERE0004_RS13365, WP_000844649.1, WP_000346226.1

Subsystem: NAD metabolism